Phenylalanine, tyrosine and tryptophan biosynthesis in Salmonella gallinarum (strain 287/91 / NCTC 13346)
Subsystem of Path2Models BMID000000140670, a genome-scale metabolic model of Salmonella gallinarum (strain 287/91 / NCTC 13346). It holds 34 reactions and 46 genes.
The model assigns no subsystems; reactions are grouped by the KEGG pathway of their KEGG reaction, so a group may be only a fragment of its pathway. Arrows are two-way because the pipeline did not curate directions.

1. L-tyrosine:2-oxoglutarate aminotransferase, EC 2.6.1.1, 2.6.1.5, 2.6.1.57, 2.6.1.9
   2-oxoglutarate + L-tyrosine zwitterion ⇌ 3-(4-hydroxyphenyl)pyruvate + L-glutamate  (intracellular)
   Genes: SG0940 or SG2103 or SG4091
   KEGG R00734

2. Prephenate:NAD+ oxidoreductase(decarboxylating), EC 1.3.1.12, 1.3.1.43, 1.3.1.52
   prephenate + NAD(+) ⇌ NADH(2-) + CO(2) + 3-(4-hydroxyphenyl)pyruvate  (intracellular)
   Genes: SG2647 or MetaCyc_GH9O_3372_MONOMER
   KEGG R01728

3. Prephenate:NADP+ oxidoreductase(decarboxylating), EC 1.3.1.13, 1.3.1.43
   CO(2) + 3-(4-hydroxyphenyl)pyruvate + NADPH ⇌ NADP(+) + prephenate  (intracellular)
   Genes: SG2647 or MetaCyc_GH9O_3372_MONOMER
   KEGG R01730

4. Shikimate:NADP+ 3-oxidoreductase, EC 1.1.1.25, 1.1.1.282
   H(+) + NADPH + 3-Dehydroshikimate ⇌ NADP(+) + shikimate  (intracellular)
   Genes: SG1757 or SG3574 or SG4038 or MetaCyc_GH9O_1971_MONOMER or MetaCyc_GH9O_4233_MONOMER or MetaCyc_GH9O_4790_MONOMER
   KEGG R02413

5. L-quinate:NADP+ 3-oxidoreductase, EC 1.1.1.282
   H(+) + (-)-3-dehydroquinate + NADPH ⇌ (-)-quinate + NADP(+)  (intracellular)
   Genes: SG1757 or MetaCyc_GH9O_1971_MONOMER
   KEGG R06846

6. L-quinate:NAD+ 3-oxidoreductase, EC 1.1.1.24, 1.1.1.282
   H(+) + NADH(2-) + (-)-3-dehydroquinate ⇌ (-)-quinate + NAD(+)  (intracellular)
   Genes: SG1757
   KEGG R01872

7. shikimate:NAD+ 3-oxidoreductase, EC 1.1.1.-, 1.1.1.25, 1.1.1.282
   H(+) + NADH(2-) + 3-Dehydroshikimate ⇌ shikimate + NAD(+)  (intracellular)
   Genes: SG1757 or SG3574 or SG4038
   KEGG R06847

8. L-phenylalanine:NAD+ oxidoreductase (deaminating), EC 1.4.1.20, 1.4.1.9
   H2O + NAD(+) + L-phenylalanine ⇌ H(+) + NADH(2-) + NH4(+) + keto-phenylpyruvate  (intracellular)
   Genes: SG0940 or SG2103 or SG4091
   KEGG R00688

9. chorismate pyruvate-lyase (amino-accepting; anthranilate-forming), EC 4.1.3.27
   H(+) + anthranilate + H2O + pyruvate ⇌ NH4(+) + chorismate(2-)  (intracellular)
   Genes: SG1391 or SG1392
   KEGG R00985

10. 5-O-(1-Carboxyvinyl)-3-phosphoshikimate phosphate-lyase (chorismate-forming), EC 4.2.3.5
   chorismate(2-) + phosphate ⇌ 5-O-(1-carboxylatovinyl)-3-phosphonatoshikimate  (intracellular)
   Genes: SG2414 or MetaCyc_GH9O_584_MONOMER
   KEGG R01714

11. Phosphoenolpyruvate:3-phosphoshikimate 5-O-(1-carboxyvinyl)-transferase, EC 2.5.1.19
   3-phosphoshikimate + phosphoenolpyruvate ⇌ 5-O-(1-carboxylatovinyl)-3-phosphonatoshikimate + phosphate  (intracellular)
   Genes: SG0920 or MetaCyc_GH9O_2535_MONOMER
   KEGG R03460

12. Chorismate pyruvate-lyase (amino-accepting), EC 4.1.3.27
   H(+) + anthranilate + pyruvate + L-glutamate ⇌ chorismate(2-) + L-glutamine zwitterion  (intracellular)
   Genes: SG1391 or SG1392 or MetaCyc_GH9O_1519_MONOMER or MetaCyc_GH9O_5205_MONOMER
   KEGG R00986

13. Chorismate pyruvatemutase, EC 5.4.99.5
   chorismate(2-) ⇌ prephenate  (intracellular)
   Genes: SG1855 or SG2645 or SG2647 or MetaCyc_GH9O_2086_MONOMER or MetaCyc_GH9O_3370_MONOMER or MetaCyc_GH9O_3372_MONOMER
   KEGG R01715

14. prephenate hydro-lyase (decarboxylating; phenylpyruvate-forming), EC 1.3.1.12, 4.2.1.51, 4.2.1.91
   H(+) + prephenate ⇌ CO(2) + H2O + keto-phenylpyruvate  (intracellular)
   Genes: SG2645 or MetaCyc_GH9O_3370_MONOMER
   KEGG R01373

15. 1-(2-Carboxyphenylamino)-1-deoxy-D-ribulose-5-phosphate carboxy-lyase(cyclizing), EC 4.1.1.48
   H(+) + 1-(2-carboxylatophenylamino)-1-deoxy-D-ribulose 5-phosphate(3-) ⇌ CO(2) + H2O + (1S,2R)-1-C-(indol-3-yl)glycerol 3-phosphate(2-)  (intracellular)
   Genes: SG1390 or MetaCyc_GH9O_1517_MONOMER
   KEGG R03508

16. L-serine hydro-lyase [adding 1-C-(indol-3-yl)glycerol 3-phosphate; L-tryptophan and glyceraldehyde-3-phosphate-forming], EC 4.2.1.20
   H2O + D-glyceraldehyde 3-phosphate + L-tryptophan zwitterion ⇌ L-serine + (1S,2R)-1-C-(indol-3-yl)glycerol 3-phosphate(2-)  (intracellular)
   Genes: SG1388 or SG1389 or MetaCyc_GH9O_1516_MONOMER
   KEGG R02722

17. (1S,2R)-1-C-(indol-3-yl)glycerol 3-phosphate D-glyceraldehyde-3-phosphate-lyase, EC 4.1.2.8, 4.2.1.20
   indole + D-glyceraldehyde 3-phosphate ⇌ (1S,2R)-1-C-(indol-3-yl)glycerol 3-phosphate(2-)  (intracellular)
   Genes: SG1388 or MetaCyc_GH9O_1515_MONOMER or MetaCyc_GH9O_1516_MONOMER
   KEGG R02340

18. L-serine hydro-lyase (adding indole; L-tryptophan-forming), EC 4.2.1.122, 4.2.1.20
   H2O + L-tryptophan zwitterion ⇌ indole + L-serine  (intracellular)
   Genes: SG1389 or SG1388 or MetaCyc_GH9O_1516_MONOMER
   KEGG R00674

19. L-arogenate hydro-lyase (decarboxylating; L-phenylalanine-forming), EC 4.2.1.51, 4.2.1.91
   H(+) + L-arogenate(1-) ⇌ CO(2) + H2O + L-phenylalanine  (intracellular)
   Genes: SG2645
   KEGG R00691

20. L-Phenylalanine:2-oxoglutarate aminotransferase, EC 2.6.1.1, 2.6.1.24, 2.6.1.42, 2.6.1.5, 2.6.1.57, 2.6.1.58, 2.6.1.60, 2.6.1.7, 2.6.1.9
   2-oxoglutarate + L-phenylalanine ⇌ keto-phenylpyruvate + L-glutamate  (intracellular)
   Genes: SG4091 or SG2103 or SG0940 or MetaCyc_GH9O_2512_MONOMER or MetaCyc_GH9O_5222_MONOMER
   KEGG R00694

21. L-Phenylalanine:oxygen oxidoreductase (deaminating), EC 1.4.3.2
   H2O + dioxygen + L-phenylalanine ⇌ NH4(+) + keto-phenylpyruvate + hydrogen peroxide  (intracellular)
   Genes: SG0940 or SG2103 or SG4091
   KEGG R00689

22. L-Tyrosine:oxygen oxidoreductase (deaminating), EC 1.4.3.2
   H(+) + H2O + dioxygen + L-tyrosine zwitterion ⇌ H(+) + NH4(+) + 3-(4-hydroxyphenyl)pyruvate + hydrogen peroxide  (intracellular)
   Genes: SG0940 or SG2103 or SG4091
   KEGG R00729

23. L-tyrosine:pyruvate aminotransferase, EC 2.6.1.58
   pyruvate + L-tyrosine zwitterion ⇌ 3-(4-hydroxyphenyl)pyruvate + L-alanine zwitterion  (intracellular)
   Genes: SG0940 or SG2103 or SG4091
   KEGG R09254

24. L-phenylalanine:pyruvate aminotransferase, EC 2.6.1.58
   pyruvate + L-phenylalanine ⇌ keto-phenylpyruvate + L-alanine zwitterion  (intracellular)
   Genes: SG0940 or SG2103 or SG4091
   KEGG R00692

25. L-arogenate:2-oxoglutarate aminotransferase, EC 2.6.1.57, 2.6.1.78
   oxaloacetate + L-arogenate(1-) ⇌ L-aspartate(1-) + prephenate  (intracellular)
   Genes: SG4091
   KEGG R01731

26. ATP:shikimate 3-phosphotransferase, EC 2.7.1.71
   H(+) + 3-phosphoshikimate + ADP ⇌ ATP + shikimate  (intracellular)
   Genes: SG0400 or SG3951 or MetaCyc_GH9O_3195_MONOMER
   KEGG R02412

27. Shikimate:pyrroloquinoline-quinone 3-oxidoreductase, EC 1.1.5.8, 1.1.99.25
   3-Dehydroshikimate + pyrroloquinoline quinol(3-) ⇌ pyrroloquinoline quinone + shikimate  (intracellular)
   Genes: SG1757 or SG3574 or SG4038
   KEGG R02415

28. Phosphoenolpyruvate:D-erythrose-4-phosphate C-(1-carboxyvinyl)transferase (phosphate hydrolysing, 2-carboxy-2-oxoethyl-forming), EC 2.5.1.54, 4.1.2.15
   H2O + D-erythrose 4-phosphate(2-) + phosphoenolpyruvate ⇌ 7-phospho-2-dehydro-3-deoxy-D-arabino-heptonate + phosphate  (intracellular)
   Genes: SG0738 or SG1769 or SG2648 or MetaCyc_GH9O_1986_MONOMER or MetaCyc_GH9O_2760_MONOMER or MetaCyc_GH9O_3373_MONOMER
   KEGG R01826

29. 2-Dehydro-3-deoxy-D-arabino-heptonate 7-phosphate phosphate-lyase (cyclyzing), EC 4.2.3.4, 4.6.1.3
   (-)-3-dehydroquinate + phosphate ⇌ 7-phospho-2-dehydro-3-deoxy-D-arabino-heptonate  (intracellular)
   Genes: SG3952 or MetaCyc_GH9O_4327_MONOMER
   KEGG R03083

30. N-(5-Phospho-D-ribosyl)anthranilate:pyrophosphate phosphoribosyl-transferase, EC 2.4.2.18
   anthranilate + 5-phosphoribosyl diphosphate ⇌ diphosphate(3-) + N-(5-phosphonato-beta-D-ribosyl)anthranilate  (intracellular)
   Genes: SG1391 or MetaCyc_GH9O_1518_MONOMER
   KEGG R01073

31. N-(5-Phospho-beta-D-ribosyl)anthranilate ketol-isomerase, EC 5.3.1.24
   N-(5-phosphonato-beta-D-ribosyl)anthranilate ⇌ 1-(2-carboxylatophenylamino)-1-deoxy-D-ribulose 5-phosphate(3-)  (intracellular)
   Genes: SG1390 or MetaCyc_GH9O_1517_MONOMER
   KEGG R03509

32. 3-Dehydroquinate hydro-lyase, EC 4.2.1.10
   H2O + 3-Dehydroshikimate ⇌ (-)-3-dehydroquinate  (intracellular)
   Genes: SG1758 or MetaCyc_GH9O_1972_MONOMER
   KEGG R03084

33. 3-dehydroshikimate hydro-lyase, EC 4.2.1.118
   3-Dehydroshikimate ⇌ H2O + 3,4-dihydroxybenzoate  (intracellular)
   KEGG R01627

34. 2-oxopropanal:D-fructose 1,6-bisphosphate glycerone-phosphotransferase, EC 2.2.1.11
   methylglyoxal + D-fructofuranose 1,6-bisphosphate(4-) ⇌ 1-deoxy-D-threo-hexo-2,5-diulose 6-phosphate + D-glyceraldehyde 3-phosphate  (intracellular)
   Genes: MetaCyc_GH9O_4688_MONOMER
   KEGG R10049